Gut microbiome atlas model msp_0419: Reactions with no subsystem (part 3 of 3)
Organism: Bifidobacterium bifidum (metagenomic species pangenome msp_0419)
497 reactions.

334. rxn07846, EC 4.6.1.-
   2 GTP <-> 2 PPi + cdiGMP  (cytosol)

335. 3-oxoacyl-[acyl-carrier-protein] reductase (n-C12:1) (rxn07987), EC 1.1.1.100
   NADPH + H+ + 3-oxo-cis-dodec-5-enoyl-[acyl-carrier protein] -> NADP + (R)-3-hydroxy-cis-dodec-5-enoyl-[acyl-carrier protein]  (cytosol)

336. 3-oxoacyl-[acyl-carrier-protein] reductase (n-C14:1) (rxn07989), EC 1.1.1.100
   NADPH + H+ + 3-oxo-cis-myristol-7-eoyl-[acyl-carrier protein] -> NADP + (R)-3-hydroxy-cis-myristol-7-eoyl-[acyl-carrier protein]  (cytosol)

337. 3-oxoacyl-[acyl-carrier-protein] reductase (n-C16:1) (rxn07991), EC 1.1.1.100
   NADPH + H+ + 3-oxo-cis-palm-9-eoyl-[acyl-carrier protein] -> NADP + (R)-3-hydroxy-cis-palm-9-eoyl-[acyl-carrier protein]  (cytosol)

338. 3-oxoacyl-[acyl-carrier-protein] reductase (n-C18:0) (rxn07992), EC 1.1.1.100
   NADPH + H+ + 3-Oxooctadecanoyl-[acyl-carrier protein] -> NADP + R-3-Hydroxyoctadecanoyl-acyl-carrierprotein-  (cytosol)

339. 3-oxoacyl-[acyl-carrier-protein] reductase (n-C18:1) (rxn07993), EC 1.1.1.100
   NADPH + H+ + 3-oxo-cis-vacc-11-enoyl-[acyl-carrier protein] -> NADP + (R)-3-hydroxy-cis-vacc-11-enoyl-[acyl-carrier protein]  (cytosol)

340. 3-oxoacyl-[acyl-carrier-protein] reductase (n-C4:0) (rxn07994), EC 1.1.1.100
   NADPH + H+ + Acetoacetyl-ACP -> NADP + (R)-3-Hydroxyacyl-[acyl-carrier protein]  (cytosol)

341. Arbutin 6-phosphate glucohydrolase (rxn08025), EC 3.2.1.86
   H2O + Arbutin-6P -> D-glucose-6-phosphate + Quinol  (cytosol)

342. 4-amino-2-methyl-5-phosphomethylpyrimidine synthetase (rxn08131)
   H2O + NAD + AIR -> NADH + 2 Formate + 4 H+ + 4-Amino-5-phosphomethyl-2-methylpyrimidine  (cytosol)

343. Biotin synthase (rxn08180), EC 2.8.1.6
   S-Adenosyl-L-methionine + S + Dethiobiotin -> L-Methionine + H+ + BIOT + 5'-Deoxyadenosine  (cytosol)

344. cyclopropane fatty acid synthase (Phosphatidylethanolamine, n-C16:0) (rxn08206), EC 2.1.1.79
   2 S-Adenosyl-L-methionine + phosphatidylethanolamine dihexadec-9enoyl -> 2 S-Adenosyl-homocysteine + 3 H+ + cyclopropane phosphatidylethanolamine dihexadec-9,10-cyclo-anoyl  (cytosol)

345. cyclopropane fatty acid synthase (Phosphatidylglycerol, n-C16:0) (rxn08207), EC 2.1.1.79
   2 S-Adenosyl-L-methionine + Phosphatidylglycerol dihexadec-9-enoyl -> 2 S-Adenosyl-homocysteine + 2 H+ + cyclopropane phosphatidylglycerol dihexadec-9,10-cyclo-anoyl  (cytosol)

346. cyclopropane fatty acid synthase (Phosphatidylethanolamine, n-C18:0) (rxn08208), EC 2.1.1.79
   2 S-Adenosyl-L-methionine + phosphatidylethanolamine dioctadec-11-enoyl -> 2 S-Adenosyl-homocysteine + 3 H+ + cyclopropane phosphatidylethanolamine dioctadec-11,12-cyclo-anoyl  (cytosol)

347. cyclopropane fatty acid synthase (Phosphatidylglycerol, n-C18:0) (rxn08209), EC 2.1.1.79
   2 S-Adenosyl-L-methionine + Phosphatidylglycerol dioctadec-11-enoyl -> 2 S-Adenosyl-homocysteine + 2 H+ + cyclopropane phosphatidylglycerol dioctadec-11,12-cyclo-anoyl  (cytosol)

348. diacylglycerol kinase (n-C12:0) (rxn08294), EC 2.7.1.107
   ATP + 1,2-Diacyl-sn-glycerol didodecanoyl -> ADP + 1,2-didodecanoyl-sn-glycerol 3-phosphate  (cytosol)

349. diacylglycerol kinase (n-C14:0) (rxn08295), EC 2.7.1.107
   ATP + 1,2-Diacyl-sn-glycerol ditetradecanoyl -> ADP + 1,2-ditetradecanoyl-sn-glycerol 3-phosphate  (cytosol)

350. diacylglycerol kinase (n-C14:1) (rxn08296), EC 2.7.1.107
   ATP + 1,2-Diacyl-sn-glycerol ditetradec-7-enoyl -> ADP + 1,2-ditetradec-7-enoyl-sn-glycerol 3-phosphate  (cytosol)

351. diacylglycerol kinase (n-C16:0) (rxn08297), EC 2.7.1.107
   ATP + 1,2-Diacyl-sn-glycerol dihexadecanoyl -> ADP + 1,2-dihexadecanoyl-sn-glycerol 3-phosphate  (cytosol)

352. diacylglycerol kinase (n-C16:1) (rxn08298), EC 2.7.1.107
   ATP + 1,2-Diacyl-sn-glycerol dihexadec-9-enoyl -> ADP + 1,2-dihexadec-9-enoyl-sn-glycerol 3-phosphate  (cytosol)

353. diacylglycerol kinase (n-C18:0) (rxn08299), EC 2.7.1.107
   ATP + 1,2-Diacyl-sn-glycerol dioctadecanoyl -> ADP + 1,2-dioctadecanoyl-sn-glycerol 3-phosphate  (cytosol)

354. diacylglycerol kinase (n-C18:1) (rxn08300), EC 2.7.1.107
   ATP + 1,2-Diacyl-sn-glycerol dioctadec-11-enoyl -> ADP + 1,2-dioctadec-11-enoyl-sn-glycerol 3-phosphate  (cytosol)

355. enoyl-[acyl-carrier-protein] reductase (NADH) (n-C12:1) (rxn08386), EC 1.3.1.9
   NADH + H+ + trans-3-cis-5-dodecenoyl-[acyl-carrier protein] -> NAD + cis-dodec-5-enoyl-[acyl-carrier protein]  (cytosol)

356. enoyl-[acyl-carrier-protein] reductase (NADH) (n-C14:1) (rxn08390), EC 1.3.1.9
   NADH + H+ + trans-3-cis-7-myristoleoyl-[acyl-carrier protein] -> NAD + Tetradecenoyl-ACP  (cytosol)

357. fatty-acyl-ACP hydrolase (rxn08435), EC 3.1.2.14
   H2O + Tetradecenoyl-ACP -> H+ + ACP + tetradecenoate  (cytosol)

358. enoyl-[acyl-carrier-protein] reductase (NADH) (n-C16:1) (rxn08394), EC 1.3.1.9
   NADH + H+ + trans-3-cis-9-palmitoleoyl-[acyl-carrier protein] -> NAD + Hexadecenoyl-ACP  (cytosol)

359. fatty-acyl-ACP hydrolase (rxn08437), EC 3.1.2.14
   H2O + Hexadecenoyl-ACP -> H+ + ACP + hexadecenoate  (cytosol)

360. enoyl-[acyl-carrier-protein] reductase (NADH) (n-C18:0) (rxn08396), EC 1.3.1.9
   NADH + H+ + trans-octadec-2-enoyl-[acyl-carrier protein] -> NAD + Octadecanoyl-ACP  (cytosol)

361. enoyl-[acyl-carrier-protein] reductase (NADH) (n-C18:1) (rxn08398), EC 1.3.1.9
   NADH + H+ + trans-3-cis-11-vacceoyl-[acyl-carrier protein] -> NAD + Octadecenoyl-ACP  (cytosol)

362. fatty-acyl-ACP hydrolase (rxn09455), EC 3.1.2.14
   H2O + Octadecenoyl-ACP -> H+ + ACP + octadecenoate  (cytosol)

363. fatty-acid-CoA ligase (decanoate transport via vectoral Co-A coupling) (rxn08448), EC 6.2.1.3
   ATP + CoA + H+ + Decanoate -> PPi + AMP + Decanoyl-CoA  (cytosol)

364. fatty-acid-CoA ligase (hexanoate transport via vectoral Co-A coupling) (rxn08456), EC 6.2.1.3
   ATP + CoA + H+ + Hexanoate -> PPi + AMP + Hexanoyl-CoA  (cytosol)

365. fatty-acid-CoA ligase (octanoate transport via vectoral Co-A coupling) (rxn08457), EC 6.2.1.3
   ATP + CoA + H+ + octanoate -> PPi + AMP + Octanoyl-CoA  (cytosol)

366. Glycerophosphodiester phosphodiesterase (Glycerophosphoserine) (rxn08668), EC 3.1.4.46
   H2O + Glycerophosphoserine -> L-Serine + Glycerol-3-phosphate  (cytosol)

367. L-Lactate dehydrogenase (ubiquinone) (rxn08792), EC 1.1.2.3
   L-Lactate + Ubiquinone-8 -> Pyruvate + Ubiquinol-8  (cytosol)

368. L-Lactate dehydrogenase (menaquinone) (rxn08793), EC 1.1.2.3
   L-Lactate + Menaquinone 8 -> Pyruvate + Menaquinol 8  (cytosol)

369. Lysophospholipase L1 (2-acylglycerophosphoethanolamine, n-C12:0) (periplasm) (rxn08803), EC 3.1.1.5
   H2O + 1-Acyl-sn-glycero-3-phosphoethanolamine dodecanoyl -> H+ + Glycerophosphoethanolamine + ddca  (cytosol)

370. Lysophospholipase L1 (2-acylglycerophosphoethanolamine, n-C14:0) (periplasm) (rxn08804), EC 3.1.1.5
   H2O + 1-Acyl-sn-glycero-3-phosphoethanolamine tetradecanoyl -> H+ + Glycerophosphoethanolamine + Myristic acid  (cytosol)

371. Lysophospholipase L1 (2-acylglycerophosphoethanolamine, n-C14:1) (periplasm) (rxn08805), EC 3.1.1.5
   H2O + 1-Acyl-sn-glycero-3-phosphoethanolamine tetradec-7-enoyl -> H+ + Glycerophosphoethanolamine + tetradecenoate  (cytosol)

372. Lysophospholipase L1 (2-acylglycerophosphoethanolamine, n-C16:0) (periplasm) (rxn08806), EC 3.1.1.5
   H2O + 1-Acyl-sn-glycero-3-phosphoethanolamine hexadecanoyl -> H+ + Palmitate + Glycerophosphoethanolamine  (cytosol)

373. Lysophospholipase L1 (2-acylglycerophosphoethanolamine, n-C16:1) (periplasm) (rxn08807), EC 3.1.1.5
   H2O + 1-Acyl-sn-glycero-3-phosphoethanolamine hexadec-9-enoyl -> H+ + Glycerophosphoethanolamine + hexadecenoate  (cytosol)

374. Lysophospholipase L1 (2-acylglycerophosphoethanolamine, n-C18:0) (periplasm) (rxn08808), EC 3.1.1.5
   H2O + H+ + L-2-Lysophosphatidylethanolamine -> Glycerophosphoethanolamine + ocdca  (cytosol)

375. Lysophospholipase L1 (2-acylglycerophosphoethanolamine, n-C18:1) (periplasm) (rxn08809), EC 3.1.1.5
   H2O + L-2-Lysophosphatidylethanolamine -> H+ + Glycerophosphoethanolamine + octadecenoate  (cytosol)

376. Lysophospholipase L1 (2-acylglycerophosphoglycerol, n-C12:0) (periplasm) (rxn08810), EC 3.1.1.5
   H2O + 1-Acyl-sn-glycero-3-phosphoglycerol dodecanoyl -> H+ + ddca + Glycerophosphoglycerol  (cytosol)

377. Glycerophosphodiester phosphodiesterase (Glycerophosphoglycerol) (rxn08669), EC 3.1.4.46
   H2O + Glycerophosphoglycerol -> Glycerol-3-phosphate + Glycerol  (cytosol)

378. Lysophospholipase L1 (2-acylglycerophosphoglycerol, n-C14:0) (periplasm) (rxn08811), EC 3.1.1.5
   H2O + 1-Acyl-sn-glycero-3-phosphoglycerol tetradecanoyl -> H+ + Glycerophosphoglycerol + Myristic acid  (cytosol)

379. Lysophospholipase L1 (2-acylglycerophosphoglycerol, n-C14:1) (periplasm) (rxn08812), EC 3.1.1.5
   H2O + 1-Acyl-sn-glycero-3-phosphoglycerol tetradec-7-enoyl -> H+ + Glycerophosphoglycerol + tetradecenoate  (cytosol)

380. Lysophospholipase L1 (2-acylglycerophosphoglycerol, n-C16:0) (periplasm) (rxn08813), EC 3.1.1.5
   H2O + 1-Acyl-sn-glycero-3-phosphoglycerol hexadecanoyl -> H+ + Palmitate + Glycerophosphoglycerol  (cytosol)

381. Lysophospholipase L1 (2-acylglycerophosphoglycerol, n-C16:1) (periplasm) (rxn08814), EC 3.1.1.5
   H2O + 1-Acyl-sn-glycero-3-phosphoglycerol hexadec-9-enoyl -> H+ + Glycerophosphoglycerol + hexadecenoate  (cytosol)

382. Lysophospholipase L1 (2-acylglycerophosphoglycerol, n-C18:0) (periplasm) (rxn08815), EC 3.1.1.5
   H2O + 1-Acyl-sn-glycero-3-phosphoglycerol octadecanoyl -> H+ + ocdca + Glycerophosphoglycerol  (cytosol)

383. Lysophospholipase L1 (2-acylglycerophosphoglycerol, n-C18:1) (periplasm) (rxn08816), EC 3.1.1.5
   H2O + 1-Acyl-sn-glycero-3-phosphoglycerol octadec-11-enoyl -> H+ + Glycerophosphoglycerol + octadecenoate  (cytosol)

384. Lysophospholipase L2 (2-acylglycerophosphotidate, n-C12:0) (rxn08817), EC 3.1.1.5
   H2O + 2-dodecanoyl-sn-glycerol 3-phosphate -> H+ + Glycerol-3-phosphate + ddca  (cytosol)

385. Lysophospholipase L2 (2-acylglycerophosphotidate, n-C14:0) (rxn08818), EC 3.1.1.5
   H2O + 2-tetradecanoyl-sn-glycerol 3-phosphate -> H+ + Glycerol-3-phosphate + Myristic acid  (cytosol)

386. Lysophospholipase L2 (2-acylglycerophosphotidate, n-C14:1) (rxn08819), EC 3.1.1.5
   H2O + 2-tetradec-7-enoyl-sn-glycerol 3-phosphate -> H+ + Glycerol-3-phosphate + tetradecenoate  (cytosol)

387. Lysophospholipase L2 (2-acylglycerophosphotidate, n-C16:0) (rxn08820), EC 3.1.1.5
   H2O + 2-hexadecanoyl-sn-glycerol 3-phosphate -> H+ + Glycerol-3-phosphate + Palmitate  (cytosol)

388. Lysophospholipase L2 (2-acylglycerophosphotidate, n-C16:1) (rxn08821), EC 3.1.1.5
   H2O + 2-hexadec-9-enoyl-sn-glycerol 3-phosphate -> H+ + Glycerol-3-phosphate + hexadecenoate  (cytosol)

389. Lysophospholipase L2 (2-acylglycerophosphotidate, n-C18:0) (rxn08822), EC 3.1.1.5
   H2O + 2-octadecanoyl-sn-glycerol 3-phosphate -> H+ + Glycerol-3-phosphate + ocdca  (cytosol)

390. Lysophospholipase L2 (2-acylglycerophosphotidate, n-C18:1) (rxn08823), EC 3.1.1.5
   H2O + 2-octadec-11-enoyl-sn-glycerol 3-phosphate -> H+ + Glycerol-3-phosphate + octadecenoate  (cytosol)

391. Lysophospholipase L2 (2-acylglycerophosphoethanolamine, n-C12:0) (rxn08838), EC 3.1.1.5
   H2O + 2-Acyl-sn-glycero-3-phosphoethanolamine dodecanoyl -> H+ + Glycerophosphoethanolamine + ddca  (cytosol)

392. Lysophospholipase L2 (2-acylglycerophosphoethanolamine, n-C14:0) (rxn08839), EC 3.1.1.5
   H2O + 2-Acyl-sn-glycero-3-phosphoethanolamine tetradecanoyl -> H+ + Glycerophosphoethanolamine + Myristic acid  (cytosol)

393. Lysophospholipase L2 (2-acylglycerophosphoethanolamine, n-C14:1) (rxn08840), EC 3.1.1.5
   H2O + 2-Acyl-sn-glycero-3-phosphoethanolamine tetradec-7-enoyl -> H+ + Glycerophosphoethanolamine + tetradecenoate  (cytosol)

394. Lysophospholipase L2 (2-acylglycerophosphoethanolamine, n-C16:0) (rxn08841), EC 3.1.1.5
   H2O + 2-Acyl-sn-glycero-3-phosphoethanolamine (n-C16:0) -> H+ + Palmitate + Glycerophosphoethanolamine  (cytosol)

395. Lysophospholipase L2 (2-acylglycerophosphoethanolamine, n-C16:1) (rxn08842), EC 3.1.1.5
   H2O + 2-Acyl-sn-glycero-3-phosphoethanolamine hexadec-9-enoyl -> H+ + Glycerophosphoethanolamine + hexadecenoate  (cytosol)

396. Lysophospholipase L2 (2-acylglycerophosphoethanolamine, n-C18:0) (rxn08843), EC 3.1.1.5
   H2O + 2-Acyl-sn-glycero-3-phosphoethanolamine (n-C18:0) -> H+ + Glycerophosphoethanolamine + ocdca  (cytosol)

397. Lysophospholipase L2 (2-acylglycerophosphoethanolamine, n-C18:1) (rxn08844), EC 3.1.1.5
   H2O + 2-Acyl-sn-glycero-3-phosphoethanolamine octadec-11-enoyl -> H+ + Glycerophosphoethanolamine + octadecenoate  (cytosol)

398. Lysophospholipase L2 (2-acylglycerophosphoglycerol, n-C12:0) (rxn08845), EC 3.1.1.5
   H2O + 2-Acyl-sn-glycero-3-phosphoglycerol dodecanoyl -> H+ + ddca + Glycerophosphoglycerol  (cytosol)

399. Lysophospholipase L2 (2-acylglycerophosphoglycerol, n-C14:0) (rxn08846), EC 3.1.1.5
   H2O + 2-Acyl-sn-glycero-3-phosphoglycerol tetradecanoyl -> H+ + Glycerophosphoglycerol + Myristic acid  (cytosol)

400. Lysophospholipase L2 (2-acylglycerophosphoglycerol, n-C14:1) (rxn08847), EC 3.1.1.5
   H2O + 2-Acyl-sn-glycero-3-phosphoglycerol tetradec-7-enoyl -> H+ + Glycerophosphoglycerol + tetradecenoate  (cytosol)

401. Lysophospholipase L2 (2-acylglycerophosphoglycerol, n-C16:0) (rxn08848), EC 3.1.1.5
   H2O + 2-Acyl-sn-glycero-3-phosphoglycerol hexadecanoyl -> H+ + Palmitate + Glycerophosphoglycerol  (cytosol)

402. Lysophospholipase L2 (2-acylglycerophosphoglycerol, n-C16:1) (rxn08849), EC 3.1.1.5
   H2O + 2-Acyl-sn-glycero-3-phosphoglycerol hexadec-9-enoyl -> H+ + Glycerophosphoglycerol + hexadecenoate  (cytosol)

403. Lysophospholipase L2 (2-acylglycerophosphoglycerol, n-C18:0) (rxn08850), EC 3.1.1.5
   H2O + 2-Acyl-sn-glycero-3-phosphoglycerol octadecanoyl -> H+ + ocdca + Glycerophosphoglycerol  (cytosol)

404. Lysophospholipase L2 (2-acylglycerophosphoglycerol, n-C18:1) (rxn08851), EC 3.1.1.5
   H2O + 2-Acyl-sn-glycero-3-phosphoglycerol octadec-11-enoyl -> H+ + Glycerophosphoglycerol + octadecenoate  (cytosol)

405. murein L,D-carboxypeptidase (murein5px4p) (periplasm) (rxn08926), EC 3.4.17.13
   H2O + two disacharide linked murein units, pentapeptide crosslinked tetrapeptide (A2pm->D-ala) (middle of chain) <-> Ala-Ala + two disacharide linked murein units, tripeptide crosslinked tetrapeptide (A2pm->D-ala) (middle of chain)  (cytosol)

406. murein L,D-carboxypeptidase (murein5p5p) (periplasm) (rxn08928), EC 3.4.17.13
   H2O + two linked disacharide pentapeptide murein units (uncrosslinked, middle of chain) <-> Ala-Ala + two linked disacharide pentapeptide and tripeptide murein units (uncrosslinked, middle of chain)  (cytosol)

407. murein L,D-carboxypeptidase (murein5px3p) (periplasm) (rxn08930), EC 3.4.17.13
   H2O + two disacharide linked murein units, pentapeptide corsslinked tripeptide (A2pm->A2pm) (middle of chain) <-> Ala-Ala + two disacharide linked murein units, tripeptide crosslinked tripeptide (A2pm->A2pm) (middle of chain)  (cytosol)

408. 5'-nucleotidase (dIMP) (rxn09010), EC 3.1.3.5
   H2O + dIMP -> Phosphate + H+ + Deoxyinosine  (cytosol)

409. Nucleoside triphosphate tripolyhydrolase (rxn09016), EC 3.1.5.1
   H2O + GTP -> H+ + Guanosine + Triphosphate  (cytosol)

410. polyphosphate kinase (rxn09176), EC 2.7.4.1
   ATP + Phosphate + H+ <-> ADP + PPi  (cytosol)

411. protoporphyrinogen oxidase (aerobic) (rxn09179), EC 1.3.3.4
   1.5 O2 + ProtoporphyrinogenIX -> 3 H2O + Protoporphyrin  (cytosol)

412. ferrochelatase (rxn12218)
   Fe2+ + Protoporphyrin <-> Heme + 2 H+  (cytosol)

413. protoporphyrinogen oxidase (anaerobic) (rxn09180), EC 1.3.3.4
   3 Fumarate + ProtoporphyrinogenIX -> 3 Succinate + Protoporphyrin  (cytosol)

414. UDP-N-acetyl-D-glucosamine pyrophosphohydrolase (periplasm) (rxn09341), EC 3.6.1.45
   H2O + UDP-N-acetylglucosamine -> UMP + N-Acetyl-D-glucosamine1-phosphate  (cytosol)

415. UDPgalactose pyrophosphohydrolase (rxn09348), EC 3.6.1.45
   H2O + UDP-galactose -> UMP + D-Galactose 1-phosphate  (cytosol)

416. UDP-D-glucuronate pyrophosphohydrolase (periplasm) (rxn09355), EC 3.6.1.45
   H2O + UDPglucuronate -> UMP + D-Glucuronate 1-phosphate  (cytosol)

417. L-sorbitol dehydrogenase (L-sorbose-producing) (rxn09395), EC 1.1.1.14
   NADH + H+ + L-Sorbose -> NAD + D-Gulitol  (cytosol)

418. 1,4-alpha-glucan branching enzyme (rxn09399), EC 2.4.1.18
   Amylose <-> Glycogen  (cytosol)

419. cpd00155 phosphorylase (rxn05740), EC 2.4.1.1
   Phosphate + H+ + Glycogen <-> Glucose-1-phosphate + glycogen(n-1)  (cytosol)

420. glycogen phosphorylase (rxn10363), EC 2.4.1.1
   Phosphate + H+ + branching glycogen <-> Glucose-1-phosphate + glycogen(n-1)branch  (cytosol)

421. glycogen synthase (ADPGlc) (rxn08615), EC 2.4.1.21
   ADPglucose + glycogen(n-1) <-> ADP + Glycogen  (cytosol)

422. 1,4-alpha-glucan branching enzyme (glycogen -> bglycogen) (rxn08605), EC 2.4.1.18
   Glycogen <-> branching glycogen  (cytosol)

423. glycogen synthase (UDPGlc) (rxn09398), EC 2.4.1.11
   UDP-glucose + glycogen(n-1) <-> UDP + Glycogen  (cytosol)

424. glutamate-5-semialdehyde dehydrogenase (rxn09412), EC 1.2.1.41
   NADH + L-Glutamyl 5-phosphate <-> NAD + Phosphate + L-Glutamate5-semialdehyde  (cytosol)

425. fatty-acid--CoA ligase (n-C26:0), peroxisomal (rxn09445), EC 6.2.1.3
   ATP + CoA + H+ + hexacosanoate -> PPi + AMP + Hexacosanoyl-CoA  (cytosol)

426. fatty-acid--CoA ligase (n-C24:0), peroxisomal (rxn09446), EC 6.2.1.3
   ATP + CoA + H+ + tetracosanoate -> PPi + AMP + Lignoceroyl-CoA  (cytosol)

427. fatty-acyl-ACP hydrolase (rxn09454), EC 3.1.2.14
   H2O + Octadecynoyl-ACP -> H+ + ACP + octadecynoate  (cytosol)

428. fatty-acid--CoA ligase (octadecynoate) (rxn09447), EC 6.2.1.3
   ATP + CoA + H+ + octadecynoate -> PPi + AMP + Octadecynoyl-CoA  (cytosol)

429. biotin synthase (rxn09531), EC 2.8.1.6
   S + Dethiobiotin -> 2 H+ + BIOT  (cytosol)

430. cytosine 5-methyltransferase (rxn09888), EC 2.1.1.37
   S-Adenosyl-L-methionine + Cytosine -> S-Adenosyl-homocysteine + H+ + 5-Methylcytosine  (cytosol)

431. dihydroxy-acid dehydratase (2,3-dihydroxy-3-methylpentanoate) (rxn09889), EC 4.2.1.9
   2,3-Dihydroxy-3-methylvalerate -> H2O + (R)-2-Oxo-3-methylpentanoate  (cytosol)

432. alpha-amylase (rxn09952), EC 3.2.1.1
   Starch <-> Dextrin  (cytosol)

433. alpha-N-arabinofuranosidase (rxn09988), EC 3.2.1.55
   2 H2O + Arabinan <-> 3 L-Arabinose  (cytosol)

434. 3-phytase (rxn09991), EC 3.1.3.8
   H2O + Phytate -> Phosphate + H+ + Inositol 1,3,4,5,6-pentakisphosphate  (cytosol)

435. Salicin 6-phosphate glucohydrolase (rxn09992), EC 3.2.1.86
   H2O + Salicin-6P -> D-glucose-6-phosphate + Saligenin  (cytosol)

436. xylan 1,4-beta-xylosidase (rxn09995), EC 3.2.1.37
   H2O + 1,4-beta-D-Xylan <-> Xylose  (cytosol)

437. fatty-acid--CoA ligase (Iso-C16:1) (rxn10019), EC 6.2.1.3
   ATP + CoA + Fatty acid (Iso-C16:1) -> PPi + AMP + Iso-C16:1 CoA  (cytosol)

438. fatty-acid--CoA ligase (anteiso-C17:1) (rxn10020), EC 6.2.1.3
   ATP + CoA + Fatty acid (Anteiso-C17:1) -> PPi + AMP + Anteiso-C17:1 CoA  (cytosol)

439. fatty-acid--CoA ligase (Iso-C17:1) (rxn10021), EC 6.2.1.3
   ATP + CoA + Fatty acid (Iso-C17:1) -> PPi + AMP + Iso-C17:1 CoA  (cytosol)

440. NAD kinase (GTP) (rxn10056), EC 2.7.1.23
   NAD + GTP -> NADP + GDP  (cytosol)

441. NAD kinase (dGTP) (rxn10058), EC 2.7.1.23
   NAD + dGTP -> NADP + dGDP  (cytosol)

442. NAD kinase (dTTP) (rxn10060), EC 2.7.1.23
   NAD + TTP -> NADP + dTDP  (cytosol)

443. cob(I)alamin adenosyltransferase (rxn10091), EC 2.5.1.17
   H2O + ATP + Cbl <-> Phosphate + PPi + Calomide  (cytosol)

444. CDP-glycerol:poly(glycerophosphate) glycerophosphotransferase (rxn10192), EC 2.7.8.12
   45 CDPglycerol + N-Acetyl-beta-D-mannosaminyl-1,4-N-acetyl-D- glucosaminyldiphosphoundecaprenol -> 45 CMP + Prenol-45n teichoic acid  (cytosol)

445. Teichoic acid (unsubstituted) export (rxn10194), EC 3.6.3.40
   Prenol-45n teichoic acid + Peptidoglycan polymer (n-1 subunits) -> Undecaprenylphosphate + glycerol teichoic acid (n=45), linked, unsubstituted  (cytosol)

446. Teichoic acid (D-alanine substituted) export (rxn10196), EC 3.6.3.40
   Prenol-45n teichoic acid-alanine substituted + Peptidoglycan polymer (n-1 subunits) -> Undecaprenylphosphate + glycerol teichoic acid (n=45), linked, D-ala substituted  (cytosol)

447. isoheptadecanoyl-Diacylglycerol kinase (rxn10253), EC 2.7.1.107
   ATP + 1,2-Diisoheptadecanoyl-sn-glycerol -> ADP + 1,2-diisoheptadecanoyl-sn-glycerol 3-phosphate  (cytosol)

448. anteisoheptadecanoyl-Diacylglycerol kinase (rxn10254), EC 2.7.1.107
   ATP + 1,2-Dianteisoheptadecanoyl-sn-glycerol -> ADP + 1,2-dianteisoheptadecanoyl-sn-glycerol 3-phosphate  (cytosol)

449. isotetradecanoyl-Diacylglycerol kinase (rxn10255), EC 2.7.1.107
   ATP + 1,2-Diisotetradecanoyl-sn-glycerol -> ADP + 1,2-diisotetradecanoyl-sn-glycerol 3-phosphate  (cytosol)

450. isopentadecanoyl-Diacylglycerol kinase (rxn10256), EC 2.7.1.107
   ATP + 1,2-Diisopentadecanoyl-sn-glycerol -> ADP + 1,2-diisopentadecanoyl-sn-glycerol 3-phosphate  (cytosol)

451. anteisopentadecanoyl-Diacylglycerol kinase (rxn10257), EC 2.7.1.107
   ATP + 1,2-Dianteisopentadecanoyl-sn-glycerol -> ADP + 1,2-dianteisopentadecanoyl-sn-glycerol 3-phosphate  (cytosol)

452. isohexadecanoyl-Diacylglycerol kinase (rxn10258), EC 2.7.1.107
   ATP + 1,2-Diisohexadecanoyl-sn-glycerol -> ADP + 1,2-diisohexadecanoyl-sn-glycerol 3-phosphate  (cytosol)

453. palmitoyl-lipoteichoic acid synthesis (n=24), linked, unsubstituted (rxn10289), EC 2.7.8.12
   24 CDPglycerol + Diglucosyl-1,2 dipalmitoylglycerol -> 24 CMP + Palmitoyllipoteichoic acid (n=24), linked, unsubstituted  (cytosol)

454. myristoyl-lipoteichoic acid synthesis (n=24), linked, unsubstituted (rxn10290), EC 2.7.8.12
   24 CDPglycerol + Diglucosyl-1,2 dimyristoylglycerol -> 24 CMP + Myristoyllipoteichoic acid (n=24), linked, unsubstituted  (cytosol)

455. stearoyl-lipoteichoic acid synthesis (n=24), linked, unsubstituted (rxn10291), EC 2.7.8.12
   24 CDPglycerol + Diglucosyl-1,2 distearoylglycerol -> 24 CMP + Stearoyllipoteichoic acid (n=24), linked, unsubstituted  (cytosol)

456. isoheptadecanoyl-lipoteichoic acid synthesis (n=24), linked, unsubstituted (rxn10292), EC 2.7.8.12
   24 CDPglycerol + Diglucosyl-1,2 diisoheptadecanoylglycerol -> 24 CMP + Isoheptadecanoyllipoteichoic acid (n=24), linked, unsubstituted  (cytosol)

457. anteisoheptadecanoyl-lipoteichoic acid synthesis (n=24), linked, unsubstituted (rxn10293), EC 2.7.8.12
   24 CDPglycerol + Diglucosyl-1,2 dianteisoheptadecanoylglycerol -> 24 CMP + Anteisoheptadecanoyllipoteichoic acid (n=24), linked, unsubstituted  (cytosol)

458. isotetradecanoyl-lipoteichoic acid synthesis (n=24), linked, unsubstituted (rxn10294), EC 2.7.8.12
   24 CDPglycerol + Diglucosyl-1,2 diisotetradecanoylglycerol -> 24 CMP + Isotetradecanoyllipoteichoic acid (n=24), linked, unsubstituted  (cytosol)

459. isopentadecanoyl-lipoteichoic acid synthesis (n=24), linked, unsubstituted (rxn10295), EC 2.7.8.12
   24 CDPglycerol + Diglucosyl-1,2 diisopentadecanoylglycerol -> 24 CMP + Isopentadecanoyllipoteichoic acid (n=24), linked, unsubstituted  (cytosol)

460. anteisopentadecanoyl-lipoteichoic acid synthesis (n=24), linked, unsubstituted (rxn10296), EC 2.7.8.12
   24 CDPglycerol + Diglucosyl-1,2 dianteisopentadecanoylglycerol -> 24 CMP + Anteisopentadecanoyllipoteichoic acid (n=24), linked, unsubstituted  (cytosol)

461. isohexadecanoyl-lipoteichoic acid synthesis (n=24), linked, unsubstituted (rxn10297), EC 2.7.8.12
   24 CDPglycerol + Diglucosyl-1,2 diisohexadecanoylglycerol -> 24 CMP + Isohexadecanoyllipoteichoic acid (n=24), linked, unsubstituted  (cytosol)

462. fatty-acid--CoA ligase (Iso-C14:0) (rxn10404), EC 6.2.1.3
   ATP + CoA + H+ + fa1 -> PPi + AMP + Iso-C14:0 CoA  (cytosol)

463. fatty-acid--CoA ligase (anteiso-C15:0) (rxn10405), EC 6.2.1.3
   ATP + CoA + H+ + fa4 -> PPi + AMP + Anteiso-C15:0 CoA  (cytosol)

464. fatty-acid--CoA ligase (Iso-C15:0) (rxn10406), EC 6.2.1.3
   ATP + CoA + H+ + fa3 -> PPi + AMP + Iso-C15:0 CoA  (cytosol)

465. fatty-acid--CoA ligase (Iso-C16:0) (rxn10407), EC 6.2.1.3
   ATP + CoA + H+ + fa6 -> PPi + AMP + Iso-C16:0 CoA  (cytosol)

466. fatty-acid--CoA ligase (anteiso-C17:0) (rxn10408), EC 6.2.1.3
   ATP + CoA + H+ + fa12 -> PPi + AMP + Anteiso-C17:0 CoA  (cytosol)

467. fatty-acid--CoA ligase (Iso-C17:0) (rxn10409), EC 6.2.1.3
   ATP + CoA + H+ + fa11 -> PPi + AMP + Iso-C17:0 CoA  (cytosol)

468. TMDSf (rxn11007), EC 2.1.1.45
   5-10-Methylenetetrahydrofolate + dUMP + FMNH2 <-> FMN + Tetrahydrofolate + dTMP  (cytosol)

469. 5,6,7,8-Tetrahydrofolate:NAD+ oxidoreductase (rxn00685), EC 1.5.1.3
   NAD + Tetrahydrofolate -> NADH + 3 H+ + Folate  (cytosol)

470. 5,6,7,8-Tetrahydrofolate:NADP+ oxidoreductase (rxn00687), EC 1.5.1.3
   NADP + Tetrahydrofolate -> NADPH + 3 H+ + Folate  (cytosol)

471. S-Adenosyl-L-methionine:tRNA (uracil-5-)-methyltransferase (rxn11547), EC 2.1.1.35
   S-Adenosyl-L-methionine + tRNA uridine -> S-Adenosyl-homocysteine + H+ + tRNA containing thymine  (cytosol)

472. S-Adenosyl-L-methionine:tRNA (guanine-N1-)-methyltransferase (rxn11548), EC 2.1.1.31
   S-Adenosyl-L-methionine + tRNA guanine -> S-Adenosyl-homocysteine + H+ + tRNA containing N1-methylguanine  (cytosol)

473. S-Adenosyl-L-methionine:tRNA (guanine-N7-)-methyltransferase (rxn11550), EC 2.1.1.33
   S-Adenosyl-L-methionine + tRNA guanine -> S-Adenosyl-homocysteine + tRNA containing N7-methylguanine  (cytosol)

474. S-Adenosyl-L-methionine:tRNA (guanosine-2'-O-)-methyltransferase (rxn11564), EC 2.1.1.34
   S-Adenosyl-L-methionine + tRNA guanine -> S-Adenosyl-homocysteine + H+ + tRNA containing 2'-O-methylguanosine  (cytosol)

475. rxn11599, EC 3.5.2.6
   H2O + Penicillin G -> H+ + Benzylpenicilloic acid  (cytosol)

476. 4-(phosphonooxy)threonine:NAD oxidoreductase (rxn11663), EC 1.1.1.262
   NAD + 4-(Phosphonooxy)-threonine <-> NADH + CO2 + 3-Amino-2-oxopropyl phosphate  (cytosol)

477. S-Adenosyl-L-methionine:tRNA (uracil-5-)-methyltransferase (rxn11951), EC 2.1.1.35
   S-Adenosyl-L-methionine + tRNA UpsiC -> S-Adenosyl-homocysteine + H+ + tRNA TpsiC  (cytosol)

478. (3R)-3-Hydroxyacyl-CoA:NADP+ oxidoreductase (rxn12767), EC 1.1.1.36
   NADPH + H+ + 3-Oxodecanoyl-CoA <-> NADP + (R)-Hydroxydecanoyl-CoA  (cytosol)

479. (R)-Hydroxyacyl-CoA:NADP oxidoreductase (rxn12768), EC 1.1.1.36
   NADPH + H+ + 3-Oxododecanoyl-CoA <-> NADP + (R)-3-Hydroxydodecanoyl-CoA  (cytosol)

480. (3R)-3-Hydroxyacyl-CoA:NADP+ oxidoreductase (rxn12769), EC 1.1.1.36
   NADPH + H+ + 3-Oxotetradecanoyl-CoA <-> NADP + (R)-3-hydroxytetradecanoyl-coa  (cytosol)

481. (3R)-3-Hydroxyacyl-CoA:NADP+ oxidoreductase (rxn12770), EC 1.1.1.36
   NADPH + H+ + 3-Oxohexanoyl-CoA <-> NADP + (R)-Hydroxyhexanoyl-CoA  (cytosol)

482. (3R)-3-Hydroxyacyl-CoA:NADP+ oxidoreductase (rxn12771), EC 1.1.1.36
   NADPH + H+ + 3-Oxooctanoyl-CoA <-> NADP + (R)-Hydroxyoctanoyl-CoA  (cytosol)

483. adenine phosphoribosyltransferase (rxn12778), EC 2.4.2.7
   PPi + AICAR <-> PRPP + C04051  (cytosol)

484. Gly-Cys aminopeptidase (rxn12844), EC 3.4.11.2
   H2O + Gly-Cys -> Glycine + L-Cysteine  (cytosol)

485. Gly-Leu aminopeptidase (rxn12845), EC 3.4.11.2
   H2O + Gly-Leu -> Glycine + L-Leucine  (cytosol)

486. Gly-Phe aminopeptidase (rxn12846), EC 3.4.11.2
   H2O + Gly-Phe -> Glycine + L-Phenylalanine  (cytosol)

487. Gly-Try aminopeptidase (rxn12847), EC 3.4.11.2
   H2O + Gly-Tyr -> Glycine + L-Tyrosine  (cytosol)

488. 3-Hydroxybutyryl-CoA-hydratase (rxn13420)
   H2O + Crotonyl-CoA <-> 3-Hydroxybutyryl-CoA  (cytosol)

489. 3-Hydroxybutyryl-CoA-reductase (rxn13421)
   NAD + 3-Hydroxybutyryl-CoA <-> NADH + H+ + Acetoacetyl-CoA  (cytosol)

490. ferredoxin-NADP reductase (rxn13705), EC 1.18.1.2
   NADP + H+ + ferrodoxin (reduced form 4:2) <-> NADPH + ferrodoxin (oxidized form 4:2)  (cytosol)

491. L-Lactate dehydrogenase (menaquinone-7) (rxn13719), EC 1.1.2.3
   L-Lactate + Menaquinone 7 -> Pyruvate + mql7  (cytosol)

492. L-Lactate dehydrogenase (methylmenaquinone-7) (rxn13720), EC 1.1.2.3
   L-Lactate + methylmenaquinone 7 -> Pyruvate + methymenaquinol 7  (cytosol)

493. Spermidine dehydrogenase (rxn13906)
   4-Aminobutanal + 1,3-Propanediamine + FADH2 -> H2O + FAD + Spermidine  (cytosol)

494. Peptidoglycan subunit synthesis (rxn13936)
   2 Undecaprenyl-diphospho-N-acetylmuramoyl--N-acetylglucosamine-L-ala-D-glu-meso-2-6-diaminopimeloyl-D-ala-D-ala -> 2 H+ + 2 Bactoprenyl diphosphate + two linked disacharide pentapeptide murein units (uncrosslinked, middle of chain)  (cytosol)

495. ATP:N-acetyl-D-hexosamine 1-phosphotransferase (rxn14093), EC 2.7.1.162
   ATP + N-Acetyl-D-hexosamine <-> ADP + N-Acetyl-alpha-D-hexosamine 1-phosphate  (cytosol)

496. [enzyme]-S-sulfanylcysteine:tRNA-uridine sulfurtransferase(ATP-hydrolysing) (rxn14132), EC 2.8.1.4
   ATP + tRNA uridine + C15812 <-> PPi + AMP + C15811 + tRNA containing s2U  (cytosol)

497. N-acyl-L-homoserine-lactone lactonohydrolase (rxn14399), EC 3.1.1.81
   H2O + N-Acyl-L-homoserine lactone <-> N-Acyl-L-homoserine  (cytosol)